Arginine and proline metabolism - Lactobacillus sp. IBH004
KEGG pathway lach00330
Organism: Lactobacillus sp. IBH004 (Prokaryotes > Bacteria > Bacilli > Lactobacillus)
Derived from the reference map by orthology, which does not show that the pathway is active here.
Only part of this genome's gene assignments is listed here.
Class: Metabolism > Amino acid metabolism

Reactions
- Peptide => L-Proline. Peptide + H2O <=> L-Proline + Peptide (R00135, EC 3.4.11.5). Catalysed by proline iminopeptidase: LDX54_00145.
